Nucleotide salvage pathway in Escherichia coli 5905
Subsystem of AGORA2 Escherichia coli 5905, a genome-scale metabolic model of Escherichia coli 5905, version 2.01. It holds 4 reactions and 7 genes.

- Adenine + 5-Phospho-alpha-D-ribose 1-diphosphate => AMP + Diphosphate in the cytosol. Adenine Phosphoribosyltransferase (EC 2.4.2.7, 2.4.2.8), encoded by BE22_RS21600 or WP_001301904.1 or WP_071529148.1. Rhea 16612; KEGG R00190; MetaNetX MNXR95482.
- Guanine + 5-Phospho-alpha-D-ribose 1-diphosphate => GMP + Diphosphate in the cytosol. Guanine Phosphoribosyltransferase (EC 2.4.2.22, 2.4.2.7, 2.4.2.8), encoded by BE22_RS23700 or BE22_RS23035. Rhea 25427; KEGG R01229; MetaNetX MNXR100409.
- Hypoxanthine + 5-Phospho-alpha-D-ribose 1-diphosphate => IMP + Diphosphate in the cytosol. Hypoxanthine Phosphoribosyltransferase (Hypoxanthine) (EC 2.4.2.8), encoded by BE22_RS23700. Rhea 17976; KEGG R01132; MetaNetX MNXR100752.
- 5-Phospho-alpha-D-ribose 1-diphosphate + uracil => Diphosphate + UMP in the cytosol. uracil phosphoribosyltransferase (EC 2.4.2.9), encoded by (BE22_RS08705 or WP_001295473.1) and unknown gene. KEGG R00966; MetaNetX MNXR105142.